Citric acid cycle in Escherichia coli O157 H7 str EC4191
Subsystem of AGORA2 Escherichia coli O157 H7 str EC4191, a genome-scale metabolic model of Escherichia coli O157 H7 str EC4191, version 2.01. It holds 23 reactions and 31 genes.

1. aconitase (half-reaction A, Citrate hydro-lyase), EC 4.2.1.3
   Citrate <-> cis-Aconitate + H2O  (cytosol)
   Genes: EC4191_RS0111680 or (EC4191_RS0100850 and EC4191_RS0100850)

2. aconitase (half-reaction B, Isocitrate hydro-lyase), EC 4.2.1.3
   cis-Aconitate + H2O <-> Isocitrate  (cytosol)
   Genes: EC4191_RS0111680 or (EC4191_RS0100850 and EC4191_RS0100850)

3. isocitrate dehydrogenase NAD irreversible
   Isocitrate + NAD+ -> 2-Oxoglutarate + CO2 + NADH  (cytosol)

4. 2-oxoglutarate dehydrogenase, EC 1.2.4.2
   2-Oxoglutarate + H+ + Thiamine diphosphate -> 3-Carboxy-1-hydroxypropyl-ThPP + CO2  (cytosol)
   Genes: 702434.4.2344_13.peg or 702434.4.3698_12.peg or 702434.4.3699_11.peg

5. 3-Carboxy-1-hydroxypropyl-ThPP:lipoamide, EC 1.2.4.2
   3-Carboxy-1-hydroxypropyl-ThPP + lipoamide <-> S-Succinyldihydrolipoamide + Thiamine diphosphate  (cytosol)
   Genes: 702434.4.2344_13.peg or 702434.4.3698_12.peg or 702434.4.3699_11.peg

6. Isocitrate Dehydrogenase (NADP), EC 1.1.1.42
   Isocitrate + NADP+ -> 2-Oxoglutarate + CO2 + NADPH  (cytosol)
   Genes: 702434.4.1512_7.peg

7. Isocitrate lyase, EC 4.1.3.1
   Isocitrate -> glyoxylate + Succinate  (cytosol)
   Genes: 702434.4.2715_41.peg

8. succinate dehydrogenase
   FAD + Succinate -> FADH2 + Fumarate  (cytosol)

9. fumarate reductase, EC 1.3.99.1
   Fumarate + Menaquinol 8 -> Menaquinone 8 + Succinate  (cytosol)
   Genes: 702434.4.3153_26.peg or 702434.4.3154_24.peg

10. succinate dehydrogenase (irreversible) (menaquinone8)
   Menaquinone 8 + Succinate -> Fumarate + Menaquinol 8  (cytosol)
   Genes: 702434.4.3703_33.peg or 702434.4.3704_29.peg

11. fumarate reductase, EC 1.3.99.1
   2-Demethylmenaquinol 8 + Fumarate -> 2-Demethylmenaquinone 8 + Succinate  (cytosol)
   Genes: 702434.4.3153_26.peg or 702434.4.3154_24.peg

12. succinate dehydrogenase (irreversible), EC 1.3.5.2
   Ubiquinone-8 + Succinate -> Fumarate + Ubiquinol-8  (cytosol)
   Genes: 702434.4.3703_33.peg or 702434.4.3704_29.peg

13. fumarate reductase, EC 1.3.99.1
   Fumarate + Ubiquinol-8 -> Ubiquinone-8 + Succinate  (cytosol)

14. succinyl-CoA synthetase (ADP-forming), EC 6.2.1.5
   ATP + CoA + Succinate <-> ADP + phosphate + Succinyl-CoA  (cytosol)
   Genes: 702434.4.3696_20.peg or 702434.4.3697_21.peg

15. succinyl-CoA:enzyme N6-(dihydrolipoyl)lysine S-succinyltransferase, irreversible
   dihydrolipoamide + Succinyl-CoA -> S-Succinyldihydrolipoamide + CoA  (cytosol)
   Genes: 702434.4.2344_13.peg or 702434.4.3698_12.peg or 702434.4.3699_11.peg

16. Fumarase, EC 4.2.1.2
   Fumarate + H2O <-> L-malate  (cytosol)
   Genes: 702434.4.3121_35.peg or 702434.4.3140_36.peg or 702434.4.3692_37.peg or 702434.4.4299_36.peg or 702434.4.4300_34.peg

17. (S)-Malate:FAD oxidoreductase, irreversible
   FAD + L-malate -> FADH2 + Oxaloacetate  (cytosol)
   Genes: EC4191_RS0119070

18. Malate Dehydrogenase, EC 1.1.1.299, 1.1.1.37
   L-malate + NAD+ <-> H+ + NADH + Oxaloacetate  (cytosol)
   Genes: 702434.4.1038_38.peg

19. Oxaloacetate synthase, reversible, EC 2.3.3.1, 2.3.3.3, 4.1.3.7
   Citrate + CoA + H+ <-> Acetyl-CoA + H2O + Oxaloacetate  (cytosol)
   Genes: 702434.4.3706.peg

20. phosphoenolpyruvate carboxykinase, EC 4.1.1.49
   ATP + Oxaloacetate -> ADP + CO2 + Phosphoenolpyruvate  (cytosol)

21. malic enzyme (NAD), EC 1.1.1.38
   L-malate + NAD+ -> CO2 + NADH + Pyruvate  (cytosol)
   Genes: EC4191_RS0103400

22. Citrate Lyase, EC 4.1.3.6
   Citrate -> Acetate + Oxaloacetate  (cytosol)
   Genes: EC4191_RS0105845 or EC4191_RS0105850 or EC4191_RS0105840

23. succinate dehyrdogenase, EC 1.3.99.1
   FADH2 + Ubiquinone-8 <-> FAD + Ubiquinol-8  (cytosol)
   Genes: ((EC4191_RS0115795 or EC4191_RS0118505) and (EC4191_RS0115790 or EC4191_RS0118500)) or EC4191_RS0118515 or EC4191_RS0118510

Genes: 702434.4.2344_13.peg, 702434.4.3698_12.peg, 702434.4.3699_11.peg, EC4191_RS0111680, EC4191_RS0100850, EC4191_RS0105845, EC4191_RS0105850, EC4191_RS0105840, 702434.4.3153_26.peg, 702434.4.3154_24.peg, 702434.4.3121_35.peg, 702434.4.3140_36.peg, 702434.4.3692_37.peg, 702434.4.4299_36.peg, 702434.4.4300_34.peg, 702434.4.1512_7.peg, 702434.4.2715_41.peg, EC4191_RS0119070, 702434.4.1038_38.peg, EC4191_RS0103400, 702434.4.3706.peg, EC4191_RS0115795, EC4191_RS0118505, EC4191_RS0115790, EC4191_RS0118500, EC4191_RS0118515, EC4191_RS0118510, 702434.4.3703_33.peg, 702434.4.3704_29.peg, 702434.4.3696_20.peg, 702434.4.3697_21.peg